# Phosphatidylethanolamine Biosynthesis PE(18:1(12Z)-2OH(9,10)/20:0) (SMP0127283, PW128902)

Organism: Homo sapiens
Category: Metabolite Pathway / Metabolic

## Summary
Phosphatidylethanolamines (PE) are a class of phospholipids that incorporate a phosphoric acid headgroup into a diacylglycerol backbone. They are the second most abundant phospholipid in eukaryotic cell membranes, and contrary to phosphatidylcholine, it is concentrated with phosphatidylserine in the cell membrane's inner leaflet. In Homo sapiens, there exist two phosphatidylethanolamine biosynthesis pathways. In the visualization, all enzymes that are dark green in colour are membrane-localized. The first pathway synthesizes phosphatidylethanolamine from ethanolamine via the Kennedy pathway. First, the cytosol-localized enzyme choline/ethanolamine kinase catalyzes the conversion of choline into phosphocholine. Second, choline-phosphate cytidylyltransferase, localized to the endoplasmic reticulum membrane, catalyzes the conversion of phosphocholine to CDP-choline. Last, choline/ethanolaminephosphotransferase catalyzes phosphatidylcholine biosynthesis from CDP-choline. It requires either magnesium or manganese ions as cofactors. Phosphatidylethanolamine is also synthesized from phosphatidylserine at the mitochondrial inner membrane by phosphatidylserine decarboxylase. Phosphatidylserine, itself, is synthesized using a base-exchange reaction with phosphatidylcholine. This reaction is catalyzed by phosphatidylserine synthase which is located in the endoplasmic reticulum membrane.

## Reactions among these elements
1. Ethanolamine + Adenosine triphosphate => O-Phosphoethanolamine + Adenosine diphosphate + Hydrogen Ion; catalyst: Choline/ethanolamine kinase (CHKA)
2. Cytidine triphosphate + O-Phosphoethanolamine => Pyrophosphate + CDP-ethanolamine; catalyst: Ethanolamine-phosphate cytidylyltransferase (PCYT2)

## Proteins
Choline/ethanolamine kinase (CHKB, Q9Y259); Ethanolamine-phosphate cytidylyltransferase (PCYT2, Q99447); PhosphatidylSerine SYnthase; Choline/EthanolaminePhosphoTransferase

## Genes in the diagram
CHKA, PTDSS1, PISD, CEPT1

## Metabolites
Adenosine diphosphate; Adenosine triphosphate; Carbon dioxide; CDP-ethanolamine; Choline; Cytidine monophosphate; Cytidine triphosphate; Ethanolamine; Hydrogen Ion; L-Serine; O-Phosphoethanolamine; Phosphatidylcholine; Pyrophosphate

## References
PMID 22791820, PMID 10893425, PMID 19915674, PMID 1618328, PMID 16554811, PMID 15489334, PMID 9083101, PMID 14702039